AGORA2 Bacteroides faecis MAJ27: Galactose metabolism
Organism: Bacteroides faecis MAJ27
8 reactions and 41 genes.

- H2O + Lactose 6-phosphate ⇌ 6-Phospho-D-galactose + beta D-glucose in the cytosol. 6-phospho-beta-galactosidase (EC 3.2.1.85), encoded by g.23927.CDS.2742.
- 6-Phospho-D-galactose ⇌ D-Tagatose 6-phosphate in the cytosol. galactose-6-phosphate isomerase (EC 5.3.1.26), encoded by g.23927.CDS.2820.
- 2-Dehydro-3-deoxy-D-galactonate 6-phosphate ⇌ Glyceraldehyde 3-phosphate + Pyruvate in the cytosol. 2-dehydro-3-deoxy-6-phosphogalactonate aldolase (EC 4.1.2.21), encoded by g.23927.CDS.4217.
- H2O + Lactose → D-Galactose + D-glucose in the cytosol. b-galactosidase (EC 3.2.1.23), encoded by (g.23927.CDS.1486 or g.23927.CDS.1097 or g.23927.CDS.1339 or g.23927.CDS.4627 or g.23927.CDS.4369 or g.23927.CDS.2657 or g.23927.CDS.4246 or g.23927.CDS.986 or g.23927.CDS.3326 or g.23927.CDS.133 or g.23927.CDS.4009 or g.23927.CDS.3025 or g.23927.CDS.1654 or g.23927.CDS.2660 or g.23927.CDS.1147 or g.23927.CDS.3037 or g.23927.CDS.1599 or g.23927.CDS.1289 or g.23927.CDS.1208 or g.23927.CDS.4621 or g.23927.CDS.2506 or g.23927.CDS.1125 or g.23927.CDS.1058 or g.23927.CDS.4717 or g.23927.CDS.1759 or g.23927.CDS.221 or g.23927.CDS.859 or g.23927.CDS.1111 or g.23927.CDS.2784 or g.23927.CDS.4007 or g.23927.CDS.1645 or g.23927.CDS.2261 or g.23927.CDS.264 or g.23927.CDS.3599 or g.23927.CDS.583) or (g.23927.CDS.1645 or g.23927.CDS.2784 or g.23927.CDS.1111 or g.23927.CDS.4007 or g.23927.CDS.3599 or g.23927.CDS.2261 or g.23927.CDS.264 or g.23927.CDS.583 or g.23927.CDS.1208 or g.23927.CDS.1599 or g.23927.CDS.1289 or g.23927.CDS.1058 or g.23927.CDS.1125 or g.23927.CDS.4621 or g.23927.CDS.2506 or g.23927.CDS.4717 or g.23927.CDS.221 or g.23927.CDS.859 or g.23927.CDS.1759 or g.23927.CDS.986 or g.23927.CDS.4246 or g.23927.CDS.3025 or g.23927.CDS.4009 or g.23927.CDS.3326 or g.23927.CDS.133 or g.23927.CDS.1654 or g.23927.CDS.2660 or g.23927.CDS.1147 or g.23927.CDS.3037 or g.23927.CDS.1339 or g.23927.CDS.1486 or g.23927.CDS.1097 or g.23927.CDS.4627 or g.23927.CDS.4369 or g.23927.CDS.2657).
- ATP + D-Galactose → ADP + D-galactopyranose 1-phosphate + H+ in the cytosol. Galactokinase (EC 2.7.1.6), encoded by g.23927.CDS.2597.
- D-galactopyranose 1-phosphate + UDPglucose ⇌ D-Glucose 1-phosphate + UDP-D-galactose(2-) in the cytosol. UDPglucose-Hexose-1-Phosphate Uridylyltransferase (EC 2.7.7.12), no gene assigned.
- D-Glucose 1-phosphate + H+ + UTP → Diphosphate + UDPglucose in the cytosol. UTP-glucose-1-phosphate uridylyltransferase (irreversible) (EC 2.7.7.64, 2.7.7.9), no gene assigned.
- UDPglucose ⇌ UDP-D-galactose(2-) in the cytosol. UDPglucose 4-Epimerase (EC 5.1.3.2), encoded by g.23927.CDS.3505 or g.23927.CDS.2059.

Genes: g.23927.CDS.2742, g.23927.CDS.4217, g.23927.CDS.2820, g.23927.CDS.2597, g.23927.CDS.1486, g.23927.CDS.1097, g.23927.CDS.1339, g.23927.CDS.4627, g.23927.CDS.4369, g.23927.CDS.2657, g.23927.CDS.4246, g.23927.CDS.986, g.23927.CDS.3326, g.23927.CDS.133, g.23927.CDS.4009, g.23927.CDS.3025, g.23927.CDS.1654, g.23927.CDS.2660, g.23927.CDS.1147, g.23927.CDS.3037, g.23927.CDS.1599, g.23927.CDS.1289, g.23927.CDS.1208, g.23927.CDS.4621, g.23927.CDS.2506, g.23927.CDS.1125, g.23927.CDS.1058, g.23927.CDS.4717, g.23927.CDS.1759, g.23927.CDS.221, g.23927.CDS.859, g.23927.CDS.1111, g.23927.CDS.2784, g.23927.CDS.4007, g.23927.CDS.1645, g.23927.CDS.2261, g.23927.CDS.264, g.23927.CDS.3599, g.23927.CDS.583, g.23927.CDS.3505, g.23927.CDS.2059